One subsystem of Generated by homology with MetaCyc database (JunGeng/Microbiota-D3), a genome-scale metabolic model of Bacteroides fragilis YCH46: 5 reactions and 5 genes.

reaction | equation | compartment | EC | gene rule | PMID
inosine monophosphate cyclohydrolase;IMP cyclohydrolase | IMP + H2O <=> 5-formamido-1-(5-phospho-D-ribosyl)-imidazole-4-carboxamide | system | 3.5.4.10 | YP_099950.1 or YP_101377.1 | -
phosphoribosylaminoimidazolecarboxamide formyltransferase;AICAR transformylase;aminoimidazole carboxamide ribonucleotide formyltransferase | 5-amino-1-(5-phospho-D-ribosyl)imidazole-4-carboxamide + FORMYL-THF-GLU-N <=> 5-formamido-1-(5-phospho-D-ribosyl)-imidazole-4-carboxamide + H4PteGlun | system | 2.1.2.3 | YP_099950.1 or YP_101377.1 | -
phosphoribosylaminoimidazole carboxylase | 5-amino-1-(5-phospho-D-ribosyl)imidazole-4-carboxylate + 2 H+ <=> 5-amino-1-(5-phospho-beta-D-ribosyl)imidazole + CO2 | system | 4.1.1.21 | YP_101636.1 | -
phosphoribosylaminoimidazole-succinocarboxamide synthase;phosphoribosylamidoimidazole-succinocarboxamide synthetase | ATP + L-aspartate + 5-amino-1-(5-phospho-D-ribosyl)imidazole-4-carboxylate => ADP + 5'-phosphoribosyl-4-(N-succinocarboxamide)-5-aminoimidazole + H+ + phosphate | system | 6.3.2.6 | YP_098203.1 | -
adenylosuccinate lyase;SAICAR lyase;5'-phosphoribosyl-4-(N-succinocarboxamide)-5-aminoimidazole lyase | 5'-phosphoribosyl-4-(N-succinocarboxamide)-5-aminoimidazole <=> 5-amino-1-(5-phospho-D-ribosyl)imidazole-4-carboxamide + fumarate | system | 4.3.2.2 | YP_101294.1 | -

Subsystem: inosine-5'-phosphate biosynthesis II